One subsystem of iJL208 with inactive CHTNDAe (jclachance/iJL208), a genome-scale metabolic model of an organism or community that the file does not name: 17 reactions and 13 genes.

reaction | equation | compartment | EC | gene rule | PMID
Phosphatidate cytidylyltransferase (C18:0,C18:0) | CTP + H+ + 1,2-dioctadecanoyl-sn-glycerol 3-phosphate/Phosphatidic acid → CDPdiacylglycerol + Diphosphate | cytosol | - | cdsA [Mfl286] | -
CDP-diacylglycerol: myo-inositol 3-phosphatidyltransferase | CDPdiacylglycerol + Myo-Inositol ⇌ CMP + 2 H+ + 1-Phosphatidyl-D-myo-inositol | cytosol | - | - | -
Phosphatidylinositol kinase (Lumped Mesoplama florum) | 3 ATP + 1-Phosphatidyl-D-myo-inositol → 3 ADP + 3 H+ + Phosphatidylinositol 3,4,5-triphosphate | cytosol | - | Mfl616 | -
Lysophospholipase (Mesoplama florum) | H2O + Phosphatidylinositol 3,4,5-triphosphate → H+ + LysoPhosphatidylinositol 3,4,5-triphosphate + Octadecanoate (n-C18:0) | cytosol | - | Mfl099 or Mfl315 or Mfl325 or Mfl474 | -
Acyl-[acyl-carrier-protein] synthetase (n-C18:0) | acyl carrier protein + ATP + Octadecanoate (n-C18:0) ⇌ AMP + Octadecanoyl-ACP (n-C18:0ACP) + Diphosphate | cytosol | 6.2.1.20 | Mfl607 | -
Diacylglycerol acyltransferase | 1,2-Diacyl-sn-glycerol + Octadecanoyl-ACP (n-C18:0ACP) ⇌ acyl carrier protein + Triacylglycerol (Mesoplasma florum) | cytosol | - | - | -
[acyl-carrier-protein] phosphodiesterase | acyl carrier protein + H2O → apoprotein + H+ + Pantetheine 4'-phosphate | cytosol | 3.1.4.14 | acpD [Mfl052] | -
acyl-carrier protein synthase | apoprotein + Coenzyme A → acyl carrier protein + H+ + Adenosine 3',5'-bisphosphate | cytosol | 2.7.8.7 | acpS [Mfl384] | -
Cardiolipin Synthase | CDPdiacylglycerol + Phosphatidylglycerol → Cardiolipin + CMP + H+ | cytosol | - | Mfl626 | -
Phosphatidylglycerol synthase | CDPdiacylglycerol + Glycerol 3-phosphate → CMP + H+ + Phosphatidylglycerophosphate | cytosol | - | pgsA [Mfl663] | -
Phosphatidylglycerol phosphate phosphatase | H2O + Phosphatidylglycerophosphate → Phosphatidylglycerol + Phosphate | cytosol | - | Mfl465 | -
Phosphatidylserine synthase (Mesoplasma florum) | CDPdiacylglycerol + L-Serine → CMP + H+ + Phosphatidylserine | cytosol | - | - | -
Ceramide transport | N-acylsphingosine/Ceramide [cytosol] ⇌ N-acylsphingosine/Ceramide [extracellular space] | several | - | - | -
Choline kinase | ATP + Choline ⇌ ADP + Choline phosphate + H+ | cytosol | 2.7.1.32 | Mfl376 | -
Choline phosphate cytididyltransferase | Choline phosphate + CTP + H+ ⇌ CDPcholine + Diphosphate | cytosol | 2.7.7.15 | - | -
Diacylglycerol cholinephosphotransferase | 1,2-Diacyl-sn-glycerol + CDPcholine ⇌ CMP + H+ + Phosphatidylcholine | cytosol | - | - | -
Sphingomyelin synthase | N-acylsphingosine/Ceramide + Phosphatidylcholine ⇌ 1,2-Diacyl-sn-glycerol + Sphingomyelin betaine | cytosol | - | - | -

Genes: Mfl607, acpS, acpD, cdsA, Mfl376, Mfl626, Mfl099, Mfl315, Mfl325, Mfl474, Mfl465, pgsA, Mfl616

Subsystem: Membrane Lipid Metabolism